Nucleotide metabolism - Nitrosopumilus zosterae
KEGG pathway nzt01232
Organism: Nitrosopumilus zosterae (Prokaryotes > Archaea > Nitrososphaerota > Nitrosopumilus)
Genes are placed on KEGG's reference pathway by orthology. The organism may not use every step.
Class: Pathway map

Pyrimidine ribonucleotide biosynthesis, UMP => UDP/UTP,CDP/CTP (module M00052, complete in this genome):
(1) UMP <=> UDP. ATP + UMP <=> ADP + UDP (R00158, EC 2.7.4.22). Catalysed by uridylate kinase: NZOSNM25_000108.
(2) UDP <=> UTP. ATP + UDP <=> ADP + UTP (R00156, EC 2.7.4.6). Catalysed by nucleoside-diphosphate kinase: NZOSNM25_001840.
(3) UTP => CTP. ATP + UTP + Ammonia <=> ADP + Orthophosphate + CTP (R00571, EC 6.3.4.2). Catalysed by CTP synthase: NZOSNM25_000989. Alternatively: ATP + UTP + L-Glutamine + H2O <=> ADP + Orthophosphate + CTP + L-Glutamate (R00573, EC 6.3.4.2). Catalysed by CTP synthase: NZOSNM25_000989.
(4) CTP <=> CDP. ATP + CDP <=> ADP + CTP (R00570, EC 2.7.4.6). Catalysed by nucleoside-diphosphate kinase: NZOSNM25_001840.

Adenine ribonucleotide biosynthesis, IMP => ADP,ATP (module M00049, complete in this genome):
(1) IMP => N6-(1,2-Dicarboxyethyl)-AMP. GTP + IMP + L-Aspartate <=> GDP + Orthophosphate + N6-(1,2-Dicarboxyethyl)-AMP (R01135, EC 6.3.4.4). Catalysed by adenylosuccinate synthase: NZOSNM25_000355.
(2) N6-(1,2-Dicarboxyethyl)-AMP => AMP. N6-(1,2-Dicarboxyethyl)-AMP <=> Fumarate + AMP (R01083, EC 4.3.2.2). Catalysed by adenylosuccinate lyase: NZOSNM25_000323.
(3) AMP <=> ADP. ATP + AMP <=> 2 ADP (R00127, EC 2.7.4.3). Catalysed by adenylate kinase: NZOSNM25_001635; adenylate kinase: NZOSNM25_000254.
(4) ADP <=> ATP. ATP + NDP <=> ADP + Nucleoside triphosphate (R00331, EC 2.7.4.6). Catalysed by nucleoside-diphosphate kinase: NZOSNM25_001840.

Deoxyribonucleotide biosynthesis, ADP/GDP/CDP/UDP => dATP/dGTP/dCTP/dUTP (module M00053, partly present):
(1) ADP => dADP. dADP + Thioredoxin disulfide + H2O <=> Thioredoxin + ADP (R02017, EC 1.17.4.1). Catalysed by ribonucleoside-diphosphate reductase alpha chain: NZOSNM25_000153.
(2) dADP <=> dATP. ATP + dADP <=> ADP + dATP (R01137, EC 2.7.4.6). Catalysed by nucleoside-diphosphate kinase: NZOSNM25_001840.
(3) New starting compound: GDP => dGDP. dGDP + Thioredoxin disulfide + H2O <=> GDP + Thioredoxin (R02019, EC 1.17.4.1). Catalysed by ribonucleoside-diphosphate reductase alpha chain: NZOSNM25_000153.
(4) dGDP <=> dGTP. ATP + dGDP <=> ADP + dGTP (R01857, EC 2.7.4.6). Catalysed by nucleoside-diphosphate kinase: NZOSNM25_001840.
(5) New starting compound: CDP => dCDP. dCDP + Thioredoxin disulfide + H2O <=> Thioredoxin + CDP (R02024, EC 1.17.4.1). Catalysed by ribonucleoside-diphosphate reductase alpha chain: NZOSNM25_000153.
(6) dCDP <=> dCTP. ATP + dCDP <=> ADP + dCTP (R02326, EC 2.7.4.6). Catalysed by nucleoside-diphosphate kinase: NZOSNM25_001840.
(7) New starting compound: UDP <=> dUDP. dUDP + Thioredoxin disulfide + H2O <=> Thioredoxin + UDP (R02018, EC 1.17.4.1). Catalysed by ribonucleoside-diphosphate reductase alpha chain: NZOSNM25_000153.
(8) dUDP <=> dUTP. ATP + dUDP <=> ADP + dUTP (R02331, EC 2.7.4.6). Catalysed by nucleoside-diphosphate kinase: NZOSNM25_001840.

Guanine ribonucleotide biosynthesis, IMP => GDP,GTP (module M00050, partly present):
(1) IMP => Xanthosine 5'-phosphate. IMP + NAD+ + H2O <=> Xanthosine 5'-phosphate + NADH + H+ (R01130, EC 1.1.1.205). Catalysed by IMP dehydrogenase: NZOSNM25_000217.
(2) Xanthosine 5'-phosphate => GMP. ATP + Xanthosine 5'-phosphate + Ammonia <=> AMP + Diphosphate + GMP (R01230, EC 6.3.5.2). Catalysed by GMP synthase (glutamine-hydrolysing): NZOSNM25_000213, NZOSNM25_002029. Alternatively: ATP + Xanthosine 5'-phosphate + L-Glutamine + H2O <=> AMP + Diphosphate + GMP + L-Glutamate (R01231, EC 6.3.5.2). Catalysed by GMP synthase (glutamine-hydrolysing): NZOSNM25_000213, NZOSNM25_002029.
(3) GMP <=> GDP. Reaction R00332. No gene is listed for this step.
(4) GDP <=> GTP. ATP + GDP <=> ADP + GTP (R00330, EC 2.7.4.6). Catalysed by nucleoside-diphosphate kinase: NZOSNM25_001840.

Further reactions:
dTMP => dTDP. ATP + dTMP <=> ADP + dTDP (R02094, EC 2.7.4.9). Catalysed by dTMP kinase: NZOSNM25_000106.
dTDP <=> dTTP. ATP + dTDP <=> ADP + dTTP (R02093, EC 2.7.4.6). Catalysed by nucleoside-diphosphate kinase: NZOSNM25_001840.
Adenine <=> AMP. AMP + Diphosphate <=> Adenine + 5-Phospho-alpha-D-ribose 1-diphosphate (R00190, EC 2.4.2.7). Catalysed by adenine phosphoribosyltransferase: NZOSNM25_000381.
Adenine => Hypoxanthine. Adenine + H2O <=> Hypoxanthine + Ammonia (R01244, EC 3.5.4.2). Catalysed by adenine deaminase: NZOSNM25_000208.
CMP <=> CDP. ATP + CMP <=> ADP + CDP (R00512, EC 2.7.4.25). Catalysed by CMP/dCMP kinase: NZOSNM25_001633.
dCMP => dUMP. dCMP + H2O <=> dUMP + Ammonia (R01663, EC 3.5.4.12). Catalysed by dCMP deaminase: NZOSNM25_000933.
dUMP => dUDP. ATP + dUMP <=> ADP + dUDP (R02098, EC 2.7.4.9). Catalysed by dTMP kinase: NZOSNM25_000106.
dCMP <=> dCDP. ATP + dCMP <=> ADP + dCDP (R01665, EC 2.7.4.25). Catalysed by CMP/dCMP kinase: NZOSNM25_001633.
ATP => dATP. ATP + Formate <=> dATP + CO2 + H2O (R11634, EC 1.1.98.6). Catalysed by ribonucleoside-triphosphate reductase (formate): NZOSNM25_000152.
GTP => dGTP. GTP + Formate <=> dGTP + CO2 + H2O (R11633, EC 1.1.98.6). Catalysed by ribonucleoside-triphosphate reductase (formate): NZOSNM25_000152.
UTP => dUTP. UTP + Formate <=> dUTP + CO2 + H2O (R11635, EC 1.1.98.6). Catalysed by ribonucleoside-triphosphate reductase (formate): NZOSNM25_000152.
CTP => dCTP. CTP + Formate <=> dCTP + CO2 + H2O (R11636, EC 1.1.98.6). Catalysed by ribonucleoside-triphosphate reductase (formate): NZOSNM25_000152.
XTP => Xanthosine 5'-phosphate. XTP + H2O <=> Xanthosine 5'-phosphate + Diphosphate (R02720, EC 3.6.1.66). Catalysed by XTP/dITP diphosphohydrolase: NZOSNM25_000259.
dIDP <=> dITP. ATP + dIDP <=> ADP + dITP (R03530, EC 2.7.4.6). Catalysed by nucleoside-diphosphate kinase: NZOSNM25_001840.
dITP => 2'-Deoxyinosine 5'-phosphate. dITP + H2O <=> 2'-Deoxyinosine 5'-phosphate + Diphosphate (R03531, EC 3.6.1.66). Catalysed by XTP/dITP diphosphohydrolase: NZOSNM25_000259.
IDP <=> ITP. ATP + IDP <=> ADP + ITP (R00722, EC 2.7.4.6). Catalysed by nucleoside-diphosphate kinase: NZOSNM25_001840.
dAMP <=> dADP. ATP + dAMP <=> ADP + dADP (R01547, EC 2.7.4.3). Catalysed by adenylate kinase: NZOSNM25_001635; adenylate kinase: NZOSNM25_000254.

Modules complete in this genome:
Adenine ribonucleotide biosynthesis, IMP => ADP,ATP (M00049)
Pyrimidine ribonucleotide biosynthesis, UMP => UDP/UTP,CDP/CTP (M00052)
